One subsystem of Path2Models BMID000000142553, a genome-scale metabolic model of Emticicia oligotrophica (strain DSM 17448 / GPTSA100-15): 28 reactions and 19 genes.
The model assigns no subsystems; reactions are grouped by the KEGG pathway of their KEGG reaction, so a group may be only a fragment of its pathway. Arrows are two-way because the pipeline did not curate directions.

- ATP + L-aspartate(1-) ⇌ 4-phosphonato-L-aspartic acid(2-) + ADP in the intracellular. ATP:L-aspartate 4-phosphotransferase (EC 2.7.2.4), encoded by Emtol_1830 or Emtol_3688. KEGG R00480.
- H(+) + 4-phosphonato-L-aspartic acid(2-) + NADPH ⇌ L-aspartate 4-semialdehyde + NADP(+) + phosphate in the intracellular. L-Aspartate-4-semialdehyde:NADP+ oxidoreductase (phosphorylating) (EC 1.2.1.11), encoded by Emtol_2166. KEGG R02291.
- H(+) + NADH(2-) + L-aspartate 4-semialdehyde ⇌ L-homoserine zwitterion + NAD(+) in the intracellular. L-Homoserine:NAD+ oxidoreductase (EC 1.1.1.3), encoded by Emtol_3688. KEGG R01773.
- H(+) + L-aspartate 4-semialdehyde + NADPH ⇌ L-homoserine zwitterion + NADP(+) in the intracellular. L-homoserine:NADP+ oxidoreductase (EC 1.1.1.3), encoded by Emtol_3688. KEGG R01775.
- CoA + O-acetyl-L-homoserine zwitterion ⇌ acetyl-CoA(4-) + L-homoserine zwitterion in the intracellular. Acetyl-CoA:L-homoserine O-acetyltransferase (EC 2.3.1.31), encoded by Emtol_1094 or Emtol_3659. KEGG R01776.
- CoA + O-acetyl-L-serine zwitterion ⇌ acetyl-CoA(4-) + L-serine in the intracellular. acetyl-CoA:L-serine O-acetyltransferase (EC 2.3.1.30), encoded by Emtol_0695. KEGG R00586.
- 2-aminoacrylic acid + H2O ⇌ L-serine in the intracellular. L-Serine hydro-lyase (EC 4.3.1.17), encoded by Emtol_2631. KEGG R00590.
- adenine + 5-S-methyl-5-thio-alpha-D-ribofuranose ⇌ 5'-S-methyl-5'-thioadenosine + H2O in the intracellular. Methylthioadenosine methylthioribohydrolase (EC 3.2.2.16, 3.2.2.9), encoded by Emtol_0978. KEGG R01401.
- H2O + L-cystathionine dizwitterion ⇌ homocysteine zwitterion + NH4(+) + pyruvate in the intracellular. L-cystathionine L-homocysteine-lyase (deaminating; pyruvate-forming) (EC 4.4.1.8), encoded by Emtol_0979. KEGG R01286.
- O-succinyl-L-homoserinate(1-) + hydrogen sulfide ⇌ homocysteine zwitterion + succinate(2-) in the intracellular. O4-succinyl-L-homoserine:hydrogen sulfide S-(3-amino-3-carboxypropyl)transferase (EC 2.5.1.-, 2.5.1.48, 4.2.99.9), encoded by Emtol_3829. KEGG R01288.
- L-methionine zwitterion + (6S)-5,6,7,8-tetrahydrofolate ⇌ homocysteine zwitterion + 5-methyltetrahydrofolate(2-) in the intracellular. 5-Methyltetrahydrofolate:L-homocysteine S-methyltransferase (EC 2.1.1.13, 2.1.1.14), encoded by Emtol_3653 or Emtol_1202 or Emtol_1584. KEGG R00946.
- homocysteine zwitterion + 5-methyltetrahydropteroyltri-L-glutamate(4-) ⇌ tetrahydropteroyltri-L-glutamate(4-) + L-methionine zwitterion in the intracellular. 5-Methyltetrahydropteroyltri-L-glutamate:L-homocysteine S-methyltransferase (EC 2.1.1.14), encoded by Emtol_1202 or Emtol_1584 or Emtol_3653. KEGG R04405.
- H2O + ATP + L-methionine zwitterion ⇌ diphosphate(3-) + S-adenosyl-L-methionine + phosphate in the intracellular. ATP:L-methionine S-adenosyltransferase (EC 2.5.1.6), encoded by Emtol_1067. KEGG R00177.
- H(+) + a DNA 5-methylcytosine + S-adenosyl-L-homocysteine ⇌ DNA-Cytosines + S-adenosyl-L-methionine in the intracellular. S-Adenosyl-L-methionine:DNA (cytosine-5-)-methyltransferase (EC 2.1.1.37), encoded by Emtol_3649. KEGG R04858.
- H(+) + S-adenosyl-L-homocysteine + L-methionine zwitterion ⇌ homocysteine zwitterion + S-adenosyl-L-methionine in the intracellular. S-Adenosyl-L-methionine:L-homocysteine S-methyltransferase (EC 2.1.1.-, 2.1.1.10), encoded by Emtol_1202 or Emtol_1584 or Emtol_3653. KEGG R00650.
- S-adenosyl-L-homocysteine + H2O ⇌ homocysteine zwitterion + adenosine in the intracellular. S-Adenosyl-L-homocysteine hydrolase (EC 3.3.1.1), encoded by Emtol_1714. KEGG R00192.
- O-acetyl-L-homoserine zwitterion + hydrogen sulfide ⇌ homocysteine zwitterion + acetate in the intracellular. O-acetyl-L-homoserine:hydrogen sulfide S-(3-amino-3-carboxypropyl)transferase (EC 2.5.1.49, 4.2.99.10, 4.2.99.8), encoded by Emtol_0454. KEGG R01287.
- acetate + L-cysteine zwitterion ⇌ O-acetyl-L-serine zwitterion + hydrogen sulfide in the intracellular. O3-acetyl-L-serine:hydrogen-sulfide 2-amino-2-carboxyethyltransferase (EC 2.5.1.47, 2.5.1.49, 2.5.1.65, 4.2.99.8), encoded by Emtol_0696. KEGG R00897.
- H(+) + S-sulfo-L-cysteine + acetate ⇌ trioxidosulfanidosulfate(1-) + O-acetyl-L-serine zwitterion in the intracellular. O3-Acetyl-L-serine acetate-lyase (adding hydrogen sulfide) (EC 2.5.1.47, 2.5.1.48), encoded by Emtol_0696. KEGG R03132.
- H(+) + thioredoxin + trioxidosulfanidosulfate(1-) + O-acetyl-L-homoserine zwitterion ⇌ homocysteine zwitterion + thioredoxin disulfide + acetate + HSO(3)(-) in the intracellular. O-acetyl-L-homoserine acetate-lyase (L-homocysteine forming) (EC 2.5.1.49), encoded by Emtol_0454. KEGG R02026.
- homocysteine zwitterion + betaine ⇌ N,N-dimethylglycine zwitterion + L-methionine zwitterion in the intracellular. Trimethylaminoacetate:L-homosysteine S-methyltransferase (EC 2.1.1.5), encoded by Emtol_1202 or Emtol_1584 or Emtol_3653. KEGG R02821.
- H2O + L-cysteine zwitterion ⇌ H(+) + NH4(+) + pyruvate + hydrogen sulfide in the intracellular. L-Cysteine hydrogen-sulfide-lyase (deaminating; pyruvate-forming) (EC 4.1.99.1, 4.4.1.1, 4.4.1.8), encoded by Emtol_0979. KEGG R00782.
- H2O + L-cystine zwitterion ⇌ NH4(+) + pyruvate + 3-disulfanyl-L-alanine zwitterion in the intracellular. L-Cystine L-Cysteine-lyase (deaminating) (EC 4.4.1.1, 4.4.1.8), encoded by Emtol_0979. KEGG R02408.
- adenine + S-(5-deoxy-D-ribos-5-yl)-L-homocysteine zwitterion ⇌ S-adenosyl-L-homocysteine + H2O in the intracellular. S-Adenosyl-L-homocysteine homocysteinylribohydrolase (EC 3.2.2.9), encoded by Emtol_0978. KEGG R00194.
- 2-oxoglutarate + L-cysteate(1-) ⇌ 3-sulfonatopyruvate(2-) + L-glutamate in the intracellular. L-cysteate:2-oxoglutarate aminotransferase (EC 2.6.1.1), encoded by Emtol_2001. KEGG R02433.
- 2-oxoglutarate + 3-sulfino-L-alanine ⇌ 3-sulfinyl-pyruvate + L-glutamate in the intracellular. 3-sulfino-L-alanine:2-oxoglutarate aminotransferase (EC 2.6.1.-, 2.6.1.1), encoded by Emtol_2001. KEGG R02619.
- 2-oxoglutarate + L-cysteine zwitterion ⇌ 3-mercaptopyruvate + L-glutamate in the intracellular. L-Cysteine:2-oxoglutarate aminotransferase (EC 2.6.1.1, 2.6.1.3), encoded by Emtol_2001. KEGG R00895.
- 2-oxoglutarate + L-cysteine zwitterion ⇌ 3-mercaptopyruvate + glutamate(1-) in the intracellular. L-cysteine:2-oxoglutarate aminotransferase (EC 2.6.1.1), encoded by Emtol_2001. KEGG R00896.

Subsystem: Cysteine and methionine metabolism